Cardiolipin Biosynthesis CL(16:1(9Z)/16:1(9Z)/18:3(6Z,9Z,12Z)/20:3(8Z,11Z,14Z)) (SMP0083977, PW084995)

Organism: Caenorhabditis elegans
Category: Metabolite Pathway / Metabolic

Steps:
1. NADH + Dihydroxyacetone phosphate + Hydrogen Ion => NAD + Glycerol 3-phosphate; enzyme: Glycerol-3-phosphate dehydrogenase [NAD(+)], cytoplasmic (gpdh-2)
2. Palmitoleyl-CoA + Glycerol 3-phosphate => Coenzyme A + LPA(16:1(9Z)/0:0); enzyme: Probable glycerol-3-phosphate acyltransferase, mitochondrial (acl-6)
3. LPA(16:1(9Z)/0:0) + Palmitoleyl-CoA => Coenzyme A + PA(16:1(9Z)/16:1(9Z)); enzyme: Putative 1-acyl-sn-glycerol-3-phosphate acyltransferase acl-1 (acl-1)
4. Transport: PA(16:1(9Z)/16:1(9Z)) [Mitochondrial Outer Membrane] => PA(16:1(9Z)/16:1(9Z)) [Mitochondrial Inner Membrane]
5. Cytidine triphosphate + PA(16:1(9Z)/16:1(9Z)) => CDP-DG(16:1(9Z)/16:1(9Z)) + Pyrophosphate; enzyme: Phosphatidate cytidylyltransferase (cdgs-1); EC 2.7.7.41
6. CDP-DG(16:1(9Z)/16:1(9Z)) + Glycerol 3-phosphate => Cytidine monophosphate + PGP(16:1(9Z)/16:1(9Z)); enzyme: CDP-diacylglycerol--glycerol-3-phosphate 3-phosphatidyltransferase (pgs-1); EC 2.7.8.5
7. PGP(16:1(9Z)/16:1(9Z)) + Water => PG(16:1(9Z)/16:1(9Z)) + Phosphate; enzyme: Uncharacterized protein (F13D11.3)
8. PG(16:1(9Z)/16:1(9Z)) + CDP-DG(18:3(6Z,9Z,12Z)/20:3(8Z,11Z,14Z)) => Cytidine monophosphate + CL(16:1(9Z)/16:1(9Z)/18:3(6Z,9Z,12Z)/20:3(8Z,11Z,14Z)); enzyme: Probable cardiolipin synthase (CMP-forming) (crls-1)

Linked pathways:
Glycolysis via Dihydroxyacetone phosphate

Proteins:
Probable glycerol-3-phosphate dehydrogenase 2 (gpdh-2, P34517); Probable cardiolipin synthase (CMP-forming) (crls-1, O01916); Uncharacterized protein (F13D11.3, Q19388); CDP-diacylglycerol--glycerol-3-phosphate 3-phosphatidyltransferase (pgs-1, Q9BL79); Phosphatidate cytidylyltransferase (cdgs-1, P53439); Putative 1-acyl-sn-glycerol-3-phosphate acyltransferase acl-1 (acl-1, Q93841); Probable glycerol-3-phosphate acyltransferase, mitochondrial (acl-6, Q22949)

Metabolites:
CDP-DG(16:1(9Z)/16:1(9Z)); CDP-DG(18:3(6Z,9Z,12Z)/20:3(8Z,11Z,14Z)); CL(16:1(9Z)/16:1(9Z)/18:3(6Z,9Z,12Z)/20:3(8Z,11Z,14Z)); Coenzyme A; Cytidine monophosphate; Cytidine triphosphate; Dihydroxyacetone phosphate; Glycerol 3-phosphate; Hydrogen Ion; LPA(16:1(9Z)/0:0); NAD; NADH; PA(16:1(9Z)/16:1(9Z)); PG(16:1(9Z)/16:1(9Z)); PGP(16:1(9Z)/16:1(9Z)); Palmitoleyl-CoA; Phosphate; Pyrophosphate; Water

Summary:
Cardiolipin (CL) is an important component of the inner mitochondrial membrane where it constitutes about 20% of the total lipid composition. It is essential for the optimal function of numerous enzymes that are involved in mitochondrial energy metabolism (Wikipedia). Cardiolipin biosynthesis occurs mainly in the mitochondria, but there also exists an alternative synthesis route for CDP-diacylglycerol that takes place in the endoplasmic reticulum. This second route may supplement this pathway. All membrane-localized enzymes are coloured dark green in the image. First, dihydroxyacetone phosphate (or glycerone phosphate) from glycolysis is used by the cytosolic enzyme glycerol-3-phosphate dehydrogenase [NAD(+)] to synthesize sn-glycerol 3-phosphate. Second, the mitochondrial outer membrane enzyme glycerol-3-phosphate acyltransferase esterifies an acyl-group to the sn-1 position of sn-glycerol 3-phosphate to form 1-acyl-sn-glycerol 3-phosphate (lysophosphatidic acid or LPA). Third, the enzyme 1-acyl-sn-glycerol-3-phosphate acyltransferase converts LPA into phosphatidic acid (PA or 1,2-diacyl-sn-glycerol 3-phosphate) by esterifying an acyl-group to the sn-2 position of the glycerol backbone. PA is then transferred to the inner mitochondrial membrane to continue cardiolipin synthesis. Fourth, magnesium-dependent phosphatidate cytidylyltransferase catalyzes the conversion of PA into CDP-diacylglycerol. Fifth, CDP-diacylglycerol--glycerol-3-phosphate 3-phosphatidyltransferase synthesizes phosphatidylglycerophosphate (PGP). Sixth, phosphatidylglycerophosphatase and protein-tyrosine phosphatase dephosphorylates PGP to form phosphatidylglycerol (PG). Last, cardiolipin synthase catalyzes the synthesis of cardiolipin by transferring a phosphatidyl group from a second CDP-diacylglycerol to PG.

References:
PMID 22409430, PMID 28978773, PMID 26121959, PMID 7906398, PMID 9851916, PMID 24449268